Pathway: Mismatch repair - Streptomyces sp. ICC1
KEGG pathway stii03430
Organism: Streptomyces sp. ICC1 (Prokaryotes > Bacteria > Actinomycetota > Streptomyces)
Genes are placed on KEGG's reference pathway by orthology. The organism may not use every step.
Only part of this genome's gene assignments is listed here.
Class: Genetic Information Processing > Replication and repair

Genes
- DRB96_26085: DNA ligase (NAD(+)) LigA [K01972; EC 6.5.1.2]
- DRB96_28740: DNA ligase (NAD(+)) LigA [K01972; EC 6.5.1.2]
- DRB96_38865: DNA polymerase III subunit alpha [K02337; EC 2.7.7.7]
- DRB96_09350: DNA polymerase III subunit beta [K02338; EC 2.7.7.7]
- holA (DRB96_17205): (GenBank) DNA polymerase III subunit delta [K02340; EC 2.7.7.7]
- DRB96_30735: DNA polymerase III subunit delta' [K02341; EC 2.7.7.7]
- DRB96_09505: 3'-5' exonuclease [K02342; EC 2.7.7.7]
- DRB96_30690: DEDDh family exonuclease [K02342; EC 2.7.7.7]
- DRB96_38765: 3'-5' exonuclease [K02342; EC 2.7.7.7]
- DRB96_42050: hypothetical protein [K02343; EC 2.7.7.7]
- DRB96_11345: single-stranded DNA-binding protein [K03111]
- DRB96_34375: single-stranded DNA-binding protein [K03111]
- DRB96_04230: exodeoxyribonuclease VII small subunit [K03602; EC 3.1.11.6]
- pcrA (DRB96_02440): (GenBank) DNA helicase PcrA [K03657; EC 5.6.2.4]
- DRB96_12405: ATP-dependent helicase [K03657; EC 5.6.2.4]
- DRB96_34200: ATP-dependent DNA helicase [K03657; EC 5.6.2.4]
